Path2Models BMID000000141790: Benzoxazinoid biosynthesis
Organism: Halomicrobium mukohataei (strain ATCC 700874 / DSM 12286 / JCM 9738 / NCIMB 13541)
1 reaction and 4 genes.
The model assigns no subsystems; reactions are grouped by the KEGG pathway of their KEGG reaction, so a group may be only a fragment of its pathway. Arrows are two-way because the pipeline did not curate directions.

- indole + D-glyceraldehyde 3-phosphate <-> (1S,2R)-1-C-(indol-3-yl)glycerol 3-phosphate(2-) in the intracellular. (1S,2R)-1-C-(indol-3-yl)glycerol 3-phosphate D-glyceraldehyde-3-phosphate-lyase (EC 4.1.2.8, 4.2.1.20), encoded by trpA or MetaCyc_GCKD_593_MONOMER or MetaCyc_GCKD_3094_MONOMER or MetaCyc_GCKD_3095_MONOMER.